Folate Metabolism in an organism or community that the file does not name
Subsystem of iCHO3K_cho_generic_unblocked (LewisLabUCSD/iCHO3K), a genome-scale metabolic model of an organism or community that the file does not name. It holds 53 reactions and 24 genes.
The model file names no subsystems; reactions are grouped by the subsystem or pathway that their identifiers have in BiGG, VMH, KEGG or MetaCyc, so a group may be only a fragment of its pathway.

1. Glycolaldehyde dehydrogenase (GCALDD), EC 1.2.1.21
   glycolaldehyde + h2o + nicotinamide adenine dinucleotide → glycolate c2h3o3 + 2 proton + nicotinamide adenine dinucleotide - reduced  (cytosol)
   Genes: 100768227 or 100755596 or 100761706 or 100768654 or 100757658 or 100757371 or 100768367 or 100756509 or 100758951 or 100763332 or 100772304 or 100756470 or 100751303

2. Formiminotetrahydrofolate Cyclodeaminase (Ec 4.3.1.4) (FTCD)
   5-formiminotetrahydrofolate + 2 proton ⇌ 5,10-methenyltetrahydrofolate + ammonium  (cytosol)
   Genes: 100754097

3. methenyltetrahydrofolate cyclohydrolase (MTHFC), EC 1.5.1.15, 3.5.4.9
   h2o + 5,10-methenyltetrahydrofolate ⇌ 10-formyltetrahydrofolate + proton  (cytosol)
   Genes: 100763862

4. folylpolyglutamate synthetase (10fthf) (FPGS7)
   10-formyltetrahydrofolate + 4 atp c10h12n5o13p3 + 4 l-glutamate(1-) → 10-formyltetrahydrofolate-[glu](5) + 4 adp c10h12n5o10p2 + 4 proton + 4 phosphate  (cytosol)
   Genes: 100689022

5. folylpolyglutamate synthetase (10fthf) (FPGS8)
   10-formyltetrahydrofolate-[glu](5) + atp c10h12n5o13p3 + l-glutamate(1-) → 10-formyltetrahydrofolate-[glu](6) + adp c10h12n5o10p2 + proton + phosphate  (cytosol)
   Genes: 100689022

6. folylpolyglutamate synthetase (10fthf) (FPGS9)
   10-formyltetrahydrofolate-[glu](6) + atp c10h12n5o13p3 + l-glutamate(1-) → 10-formyltetrahydrofolate-[glu](7) + adp c10h12n5o10p2 + proton + phosphate  (cytosol)
   Genes: 100689022

7. formyltetrahydrofolate dehydrogenase (FTHFDH), EC 1.5.1.6
   10-formyltetrahydrofolate + h2o + nicotinamide adenine dinucleotide phosphate → co2 + proton + nicotinamide adenine dinucleotide phosphate - reduced + 5,6,7,8-tetrahydrofolate  (cytosol)
   Genes: 100762089

8. folylpolyglutamate synthetase (FPGS)
   4 atp c10h12n5o13p3 + 4 l-glutamate(1-) + 5,6,7,8-tetrahydrofolate → pentaglutamyl folate (thf) + 4 adp c10h12n5o10p2 + 4 proton + 4 phosphate  (cytosol)
   Genes: 100689022

9. folylpolyglutamate synthetase (FPGS2)
   pentaglutamyl folate (thf) + atp c10h12n5o13p3 + l-glutamate(1-) → hexaglutamyl folate (thf) + adp c10h12n5o10p2 + proton + phosphate  (cytosol)
   Genes: 100689022

10. folylpolyglutamate synthetase (FPGS3)
   hexaglutamyl folate (thf) + atp c10h12n5o13p3 + l-glutamate(1-) → heptaglutamyl folate (thf) + adp c10h12n5o10p2 + proton + phosphate  (cytosol)
   Genes: 100689022

11. Formate-tetrahydrofolate ligase (FTHFL)
   atp c10h12n5o13p3 + formate + 5,6,7,8-tetrahydrofolate → 10-formyltetrahydrofolate + adp c10h12n5o10p2 + phosphate  (cytosol)
   Genes: 100763862

12. methylenetetrahydrofolate dehydrogenase (NADP) (MTHFD), EC 1.5.1.5
   5,10-methylenetetrahydrofolate + nicotinamide adenine dinucleotide phosphate ⇌ 5,10-methenyltetrahydrofolate + nicotinamide adenine dinucleotide phosphate - reduced  (cytosol)
   Genes: 100763862

13. methylenetetrahydrofolate dehydrogenase (NAD) (MTHFD2), EC 1.5.1.15
   5,10-methylenetetrahydrofolate + nicotinamide adenine dinucleotide ⇌ 5,10-methenyltetrahydrofolate + nicotinamide adenine dinucleotide - reduced  (cytosol)
   Genes: 100770086 or 100767336 or 100760811

14. folylpolyglutamate synthetase, mitochondrial (FPGSm)
   4 atp c10h12n5o13p3 + 4 l-glutamate(1-) + 5,6,7,8-tetrahydrofolate → pentaglutamyl folate (thf) + 4 adp c10h12n5o10p2 + 4 proton + 4 phosphate  (mitochondrion)
   Genes: 100689022

15. folylpolyglutamate synthetase, mitochondrial (FPGS2m)
   pentaglutamyl folate (thf) + atp c10h12n5o13p3 + l-glutamate(1-) → hexaglutamyl folate (thf) + adp c10h12n5o10p2 + proton + phosphate  (mitochondrion)
   Genes: 100689022

16. folylpolyglutamate synthetase, mitochondrial (FPGS3m)
   hexaglutamyl folate (thf) + atp c10h12n5o13p3 + l-glutamate(1-) → heptaglutamyl folate (thf) + adp c10h12n5o10p2 + proton + phosphate  (mitochondrion)
   Genes: 100689022

17. 5-formethyltetrahydrofolate cyclo-ligase (FTHFCL), EC 6.3.3.2
   5-formyltetrahydrofolate + atp c10h12n5o13p3 → adp c10h12n5o10p2 + 5,10-methenyltetrahydrofolate + phosphate  (cytosol)
   Genes: 100758328

18. Gamma-glutamyl hydrolase (10FTHF7GLU), extracellular (GGH_10FTHF7GLUe)
   10-formyltetrahydrofolate-[glu](7) + h2o → 10-formyltetrahydrofolate-[glu](6) + l-glutamate(1-)  (extracellular space)
   Genes: 100751581

19. Gamma-glutamyl hydrolase (10FTHF6GLU), extracellular (GGH_10FTHF6GLUe)
   10-formyltetrahydrofolate-[glu](6) + h2o → 10-formyltetrahydrofolate-[glu](5) + l-glutamate(1-)  (extracellular space)
   Genes: 100751581

20. Gamma-glutamyl hydrolase (10FTHF5GLU), extracellular (GGH_10FTHF5GLUe)
   10-formyltetrahydrofolate-[glu](5) + 4 h2o → 10-formyltetrahydrofolate + 4 l-glutamate(1-)  (extracellular space)
   Genes: 100751581

21. Gamma-glutamyl hydrolase (10FTHF7GLU), lysosomal (GGH_10FTHF7GLUl)
   10-formyltetrahydrofolate-[glu](7) + h2o → 10-formyltetrahydrofolate-[glu](6) + l-glutamate(1-)  (lysosome)
   Genes: 100751581

22. Gamma-glutamyl hydrolase (10FTHF6GLU), lysosomal (GGH_10FTHF6GLUl)
   10-formyltetrahydrofolate-[glu](6) + h2o → 10-formyltetrahydrofolate-[glu](5) + l-glutamate(1-)  (lysosome)
   Genes: 100751581

23. Gamma-glutamyl hydrolase (10FTHF5GLU), lysosomal (GGH_10FTHF5GLUl)
   10-formyltetrahydrofolate-[glu](5) + 4 h2o → 10-formyltetrahydrofolate + 4 l-glutamate(1-)  (lysosome)
   Genes: 100751581

24. Gamma-glutamyl hydrolase (7DHF), extracellular (GGH_7DHFe)
   heptaglutamyl folate (dhf) + h2o → haxglutamyl folate (dhf) + l-glutamate(1-)  (extracellular space)
   Genes: 100751581

25. Gamma-glutamyl hydrolase (6DHF), extracellular (GGH_6DHFe)
   haxglutamyl folate (dhf) + h2o → pentaglutamyl folate (dhf) + l-glutamate(1-)  (extracellular space)
   Genes: 100751581

26. Gamma-glutamyl hydrolase (5DHF), extracellular (GGH_5DHFe)
   pentaglutamyl folate (dhf) + 4 h2o → 7,8-dihydrofolate + 4 l-glutamate(1-)  (extracellular space)
   Genes: 100751581

27. Gamma-glutamyl hydrolase (7DHF), lysosomal (GGH_7DHFl)
   heptaglutamyl folate (dhf) + h2o → haxglutamyl folate (dhf) + l-glutamate(1-)  (lysosome)
   Genes: 100751581

28. Gamma-glutamyl hydrolase (6DHF), lysosomal (GGH_6DHFl)
   haxglutamyl folate (dhf) + h2o → pentaglutamyl folate (dhf) + l-glutamate(1-)  (lysosome)
   Genes: 100751581

29. Gamma-glutamyl hydrolase (5DHF), lysosomal (GGH_5DHFl)
   pentaglutamyl folate (dhf) + 4 h2o → 7,8-dihydrofolate + 4 l-glutamate(1-)  (lysosome)
   Genes: 100751581

30. Gamma-glutamyl hydrolase (7THF), extracellular (GGH_7THFe)
   heptaglutamyl folate (thf) + h2o → hexaglutamyl folate (thf) + l-glutamate(1-)  (extracellular space)
   Genes: 100751581

31. Gamma-glutamyl hydrolase (6THF), extracellular (GGH_6THFe)
   hexaglutamyl folate (thf) + h2o → pentaglutamyl folate (thf) + l-glutamate(1-)  (extracellular space)
   Genes: 100751581

32. Gamma-glutamyl hydrolase (5THF), extracellular (GGH_5THFe)
   pentaglutamyl folate (thf) + 4 h2o → 4 l-glutamate(1-) + 5,6,7,8-tetrahydrofolate  (extracellular space)
   Genes: 100751581

33. Gamma-glutamyl hydrolase (7THF), lysosomal (GGH_7THFl)
   heptaglutamyl folate (thf) + h2o → hexaglutamyl folate (thf) + l-glutamate(1-)  (lysosome)
   Genes: 100751581

34. Gamma-glutamyl hydrolase (6THF), lysosomal (GGH_6THFl)
   hexaglutamyl folate (thf) + h2o → pentaglutamyl folate (thf) + l-glutamate(1-)  (lysosome)
   Genes: 100751581

35. Gamma-glutamyl hydrolase (5THF), lysosomal (GGH_5THFl)
   pentaglutamyl folate (thf) + 4 h2o → 4 l-glutamate(1-) + 5,6,7,8-tetrahydrofolate  (lysosome)
   Genes: 100751581

36. 5-Formyltetrahydrofolate:L-Glutamate N-Formiminotransferase (HMR_9726)
   5-formyltetrahydrofolate + l-glutamate(1-) + proton → n-formimidoyl-l-glutamate + 5,6,7,8-tetrahydrofolate  (cytosol)
   Genes: 100754097

37. methylenetetrahydrofolate dehydrogenase (NAD), mitochondrial (MTHFD2m), EC 1.5.1.15
   5,10-methylenetetrahydrofolate + nicotinamide adenine dinucleotide ⇌ 5,10-methenyltetrahydrofolate + nicotinamide adenine dinucleotide - reduced  (mitochondrion)
   Genes: 100770086 or 100760811

38. methenyltetrahydrifikate cyclohydrolase, mitochondrial (MTHFCm), EC 1.5.1.15, 3.5.4.9
   h2o + 5,10-methenyltetrahydrofolate ⇌ 10-formyltetrahydrofolate + proton  (mitochondrion)
   Genes: 100770086 or 100767336 or 100760811

39. folylpolyglutamate synthetase (10fthf), mitochondrial (FPGS7m)
   10-formyltetrahydrofolate + 4 atp c10h12n5o13p3 + 4 l-glutamate(1-) → 10-formyltetrahydrofolate-[glu](5) + 4 adp c10h12n5o10p2 + 4 proton + 4 phosphate  (mitochondrion)
   Genes: 100689022

40. folylpolyglutamate synthetase (10fthf), mitochondrial (FPGS8m)
   10-formyltetrahydrofolate-[glu](5) + atp c10h12n5o13p3 + l-glutamate(1-) → 10-formyltetrahydrofolate-[glu](6) + adp c10h12n5o10p2 + proton + phosphate  (mitochondrion)
   Genes: 100689022

41. folylpolyglutamate synthetase (10fthf), mitochondrial (FPGS9m)
   10-formyltetrahydrofolate-[glu](6) + atp c10h12n5o13p3 + l-glutamate(1-) → 10-formyltetrahydrofolate-[glu](7) + adp c10h12n5o10p2 + proton + phosphate  (mitochondrion)
   Genes: 100689022

42. methylenetetrahydrofolate dehydrogenase (NADP), mitochondrial (MTHFDm), EC 1.5.1.5
   5,10-methylenetetrahydrofolate + nicotinamide adenine dinucleotide phosphate ⇌ 5,10-methenyltetrahydrofolate + nicotinamide adenine dinucleotide phosphate - reduced  (mitochondrion)
   Genes: 100770086 or 100767336 or 100760811

43. Dihydrofolate:NADP+ oxidoreductase One carbon pool by folate / Folate biosynthesis EC:1.5.1.3 (r0514)
   nicotinamide adenine dinucleotide phosphate - reduced + folate → nicotinamide adenine dinucleotide phosphate + 7,8-dihydrofolate  (mitochondrion)
   Genes: 100689028

44. folylpolyglutamate synthetase (DHF), mitochondrial (FPGS4m)
   4 atp c10h12n5o13p3 + 7,8-dihydrofolate + 4 l-glutamate(1-) → pentaglutamyl folate (dhf) + 4 adp c10h12n5o10p2 + 4 proton + 4 phosphate  (mitochondrion)
   Genes: 100689022

45. folylpolyglutamate synthetase (DHF), mitochondrial (FPGS5m)
   pentaglutamyl folate (dhf) + atp c10h12n5o13p3 + l-glutamate(1-) → haxglutamyl folate (dhf) + adp c10h12n5o10p2 + proton + phosphate  (mitochondrion)
   Genes: 100689022

46. folylpolyglutamate synthetase (DHF), mitochondrial (FPGS6m)
   haxglutamyl folate (dhf) + atp c10h12n5o13p3 + l-glutamate(1-) → heptaglutamyl folate (dhf) + adp c10h12n5o10p2 + proton + phosphate  (mitochondrion)
   Genes: 100689022

47. folate reductase (FOLR2), EC 1.5.1.3
   folate + nicotinamide adenine dinucleotide phosphate - reduced → 7,8-dihydrofolate + nicotinamide adenine dinucleotide phosphate  (cytosol)
   Genes: 100689028

48. folylpolyglutamate synthetase (DHF) (FPGS4)
   4 atp c10h12n5o13p3 + 7,8-dihydrofolate + 4 l-glutamate(1-) → pentaglutamyl folate (dhf) + 4 adp c10h12n5o10p2 + 4 proton + 4 phosphate  (cytosol)
   Genes: 100689022

49. folylpolyglutamate synthetase (DHF) (FPGS5)
   pentaglutamyl folate (dhf) + atp c10h12n5o13p3 + l-glutamate(1-) → haxglutamyl folate (dhf) + adp c10h12n5o10p2 + proton + phosphate  (cytosol)
   Genes: 100689022

50. folylpolyglutamate synthetase (DHF) (FPGS6)
   haxglutamyl folate (dhf) + atp c10h12n5o13p3 + l-glutamate(1-) → heptaglutamyl folate (dhf) + adp c10h12n5o10p2 + proton + phosphate  (cytosol)
   Genes: 100689022

51. Dihydrofolate:NAD+ oxidoreductase Folate biosynthesis EC:1.5.1.3 (r0512)
   nicotinamide adenine dinucleotide + 7,8-dihydrofolate ⇌ nicotinamide adenine dinucleotide - reduced + folate  (cytosol)
   Genes: 100689028

52. 5,10-methylenetetrahydrofolatereductase (NADPH) (MTHFR3), EC 1.5.1.20
   2 proton + 5,10-methylenetetrahydrofolate + nicotinamide adenine dinucleotide phosphate - reduced → 5-methyltetrahydrofolate + nicotinamide adenine dinucleotide phosphate  (cytosol)
   Genes: 100774930

53. 5-methyltetrahydrofolate:NAD+ oxidoreductase One carbon pool by folate / Methane metabolism EC:1.5.1.20 (r0792)
   nicotinamide adenine dinucleotide + 5-methyltetrahydrofolate ⇌ 2 proton + nicotinamide adenine dinucleotide - reduced + 5,10-methylenetetrahydrofolate  (cytosol)
   Genes: 100774930